One subsystem of 454154.0 (lanl/friendlyNets), a genome-scale metabolic model of Paraprevotella clara: 11 reactions and 14 genes.
The model file names no subsystems; reactions are grouped by the subsystem or pathway that their identifiers have in BiGG, VMH, KEGG or MetaCyc, so a group may be only a fragment of its pathway.

1. ATP:oxaloacetate carboxy-lyase (transphosphorylating;phosphoenolpyruvate-forming), EC 4.1.1.49
   Oxaloacetate + ATP -> CO2 + Phosphoenolpyruvate + ADP  (cytosol)
   Genes: WP_008618146.1

2. 2-phospho-D-glycerate hydro-lyase (phosphoenolpyruvate-forming), EC 4.2.1.11
   2-Phospho-D-glycerate <-> H2O + Phosphoenolpyruvate  (cytosol)
   Genes: WP_118146359.1

3. ATP:pyruvate 2-O-phosphotransferase, EC 2.7.1.40
   ATP + Pyruvate -> ADP + Phosphoenolpyruvate + H+  (cytosol)
   Genes: WP_008618393.1

4. D-Glyceraldehyde-3-phosphate:NAD+ oxidoreductase(phosphorylating), EC 1.2.1.12, 1.2.1.59
   NAD + Phosphate + Glyceraldehyde3-phosphate <-> 1,3-Bisphospho-D-glycerate + NADH + H+  (cytosol)
   Genes: WP_008620952.1

5. D-glyceraldehyde-3-phosphate aldose-ketose-isomerase, EC 5.3.1.1
   Glyceraldehyde3-phosphate <-> Glycerone-phosphate  (cytosol)
   Genes: WP_118146814.1

6. 2-Phospho-D-glycerate 2,3-phosphomutase, EC 5.4.2.1, 5.4.2.11, 5.4.2.12
   2-Phospho-D-glycerate <-> 3-Phosphoglycerate  (cytosol)
   Genes: WP_021980112.1

7. Ethanol:NAD+ oxidoreductase, EC 1.1.1.1, 1.1.1.71
   Ethanol + NAD <-> NADH + H+ + Acetaldehyde  (cytosol)
   Genes: WP_118147870.1

8. pyruvate:thiamin diphosphate acetaldehydetransferase (decarboxylating), EC 1.2.4.1, 2.2.1.6, 4.1.1.1
   Pyruvate + TPP + H+ -> 2-Hydroxyethyl-ThPP + CO2  (cytosol)
   Genes: WP_021980642.1 and WP_008619867.1

9. Acetate:CoA ligase (AMP-forming), EC 6.2.1.1
   ATP + CoA + Acetate -> PPi + AMP + Acetyl-CoA + H+  (cytosol)
   Genes: WP_118147609.1

10. alpha-D-Glucose 1-phosphate 1,6-phosphomutase, EC 5.4.2.2, 5.4.2.5
   Glucose-1-phosphate <-> D-glucose-6-phosphate  (cytosol)
   Genes: WP_118145534.1

11. D-glucose 1-epimerase, EC 5.1.3.3
   D-Glucose <-> beta-D-Glucose  (cytosol)
   Genes: WP_118145712.1 or WP_118145714.1 or WP_118146367.1

Subsystem: Glycolysis / Gluconeogenesis